A KEGG organism pathway
Organism: Shewanella sp. MTB7 (Prokaryotes > Bacteria > other Gammaproteobacteria > Shewanella)
Derived from the reference map by orthology, which does not show that the pathway is active here.
Only part of this genome's gene assignments is listed here.

Reaction sequence 1:
Step 1: Phosphoenolpyruvate + CO2 => Oxaloacetate. Orthophosphate + Oxaloacetate <=> H2O + Phosphoenolpyruvate + CO2 (R00345, EC 4.1.1.31). Catalysed by phosphoenolpyruvate carboxylase: ppc (HWQ47_25725).
Step 2: Oxaloacetate => (S)-Malate. (S)-Malate + NAD+ <=> Oxaloacetate + NADH + H+ (R00342, EC 1.1.1.37). Catalysed by malate dehydrogenase: mdh (HWQ47_06400).

Reaction sequence 2 (genes listed for only part of it):
Step 1: CO2 + D-Ribulose 1,5-bisphosphate => 3-Phospho-D-glycerate. Reaction R00024.
Step 2: 3-Phospho-D-glycerate => 3-Phospho-D-glyceroyl phosphate. Reaction R01512.
Step 3: 3-Phospho-D-glyceroyl phosphate => D-Glyceraldehyde 3-phosphate. Reaction R01061 or R01063.
Step 4: D-Glyceraldehyde 3-phosphate <=> Glycerone phosphate (R01015, EC 5.3.1.1). Catalysed by triosephosphate isomerase (TIM): tpiA (HWQ47_20315).
Step 5: D-Glyceraldehyde 3-phosphate + Glycerone phosphate => D-Fructose 1,6-bisphosphate. D-Fructose 1,6-bisphosphate <=> Glycerone phosphate + D-Glyceraldehyde 3-phosphate (R01068, EC 4.1.2.13). Catalysed by fructose-bisphosphate aldolase, class II: fba (HWQ47_21500).
Step 6: D-Fructose 1,6-bisphosphate => D-Fructose 6-phosphate. D-Fructose 1,6-bisphosphate + H2O <=> D-Fructose 6-phosphate + Orthophosphate (R00762, EC 3.1.3.11). Catalysed by fructose-1,6-bisphosphatase I: HWQ47_21940.
Step 7: D-Fructose 6-phosphate + D-Glyceraldehyde 3-phosphate <=> D-Erythrose 4-phosphate + D-Xylulose 5-phosphate (R01067, EC 2.2.1.1). Catalysed by transketolase: tkt (HWQ47_21515).
Step 8: D-Erythrose 4-phosphate + Glycerone phosphate => Sedoheptulose 1,7-bisphosphate. Sedoheptulose 1,7-bisphosphate <=> Glycerone phosphate + D-Erythrose 4-phosphate (R01829, EC 4.1.2.13). Catalysed by fructose-bisphosphate aldolase, class II: fba.
Step 9: From the product of step 7: D-Erythrose 4-phosphate + D-Fructose 6-phosphate => Sedoheptulose 7-phosphate + D-Glyceraldehyde 3-phosphate. Sedoheptulose 7-phosphate + D-Glyceraldehyde 3-phosphate <=> D-Erythrose 4-phosphate + D-Fructose 6-phosphate (R08575, EC 2.2.1.2). Catalysed by transaldolase: tal (HWQ47_07700).
Step 10: From the product of step 8: Sedoheptulose 1,7-bisphosphate => Sedoheptulose 7-phosphate. Reaction R01845.
Step 11: Sedoheptulose 7-phosphate + D-Glyceraldehyde 3-phosphate <=> D-Ribose 5-phosphate + D-Xylulose 5-phosphate (R01641, EC 2.2.1.1). Catalysed by transketolase: tkt.
Step 12: D-Ribose 5-phosphate <=> D-Ribulose 5-phosphate (R01056, EC 5.3.1.6). Catalysed by ribose 5-phosphate isomerase A: rpiA (HWQ47_05985).
Step 13: From the product of step 11: D-Xylulose 5-phosphate => D-Ribulose 5-phosphate. D-Ribulose 5-phosphate <=> D-Xylulose 5-phosphate (R01529, EC 5.1.3.1). Catalysed by ribulose-phosphate 3-epimerase: rpe (HWQ47_22440), rpe (HWQ47_25630).
Step 14: D-Ribulose 5-phosphate => D-Ribulose 1,5-bisphosphate. Reaction R01523.

Further reactions:
(S)-Malate <=> Pyruvate + CO2. (S)-Malate + NADP+ <=> Pyruvate + CO2 + NADPH + H+ (R00216, EC 1.1.1.40). Catalysed by malate dehydrogenase (oxaloacetate-decarboxylating)(NADP+): HWQ47_24975.

Name of this pathway: Carbon fixation in photosynthetic organisms - Shewanella sp. MTB7
KEGG pathway shem00710
Class: Metabolism > Energy metabolism

Modules complete in this genome:
CAM (Crassulacean acid metabolism), dark (M00168)
